One subsystem of AGORA2 Escherichia coli NC101, a genome-scale metabolic model of Escherichia coli NC101, version 2.01: 133 reactions and 13 genes.

1. 10-methyl-trans-undec-2-enoyl-ACPNAD+ oxidoreductase (A-specific), EC 1.3.1.9
   10-methyl-trans-undec-2-enoyl-ACP + H+ + NADH -> 10-methyl-undecanoyl-ACP + NAD+  (cytosol)
   Genes: ECNC101_RS15120

2. 10-methyl-undecanoyl-ACPmalonyl-[acyl-carrier-protein] C-acyltransferase (decarboxylating), EC 2.3.1.41
   10-methyl-undecanoyl-ACP + H+ + Malonyl-[acyl-carrier protein] -> 12-methyl-3-oxo-tridecanoyl-ACP + acyl carrier protein + CO2  (cytosol)
   Genes: ECNC101_RS13360 and ECNC101_RS13340

3. 12-methyl-3-oxo-tridecanoyl-ACPNADP+ oxidoreductase, EC 1.1.1.100
   12-methyl-3-oxo-tridecanoyl-ACP + H+ + NADPH <-> 12-methyl-3-hydroxy-tridecanoyl-ACP + NADP+  (cytosol)
   Genes: ECNC101_RS13350 or ECNC101_RS05915

4. Fatty-acyl-ACP synthase (n-C14:0ACP), reversed
   acyl carrier protein + CO2 + H2O + Myristoyl-ACP (n-C14:0ACP) + 2 NADP+ -> Dodecanoyl-ACP (n-C12:0ACP) + 3 H+ + Malonyl-[acyl-carrier protein] + 2 NADPH  (cytosol)

5. 3-oxoacyl-[acyl-carrier-protein] synthase (n-C14:0), EC 2.3.1.41
   Dodecanoyl-ACP (n-C12:0ACP) + H+ + Malonyl-[acyl-carrier protein] -> 3-Oxotetradecanoyl-[acyl-carrier protein] + acyl carrier protein + CO2  (cytosol)
   Genes: (ECNC101_RS13340 and ECNC101_RS13360) or ECNC101_RS10860

6. 3-oxoacyl-[acyl-carrier-protein] reductase (n-C14:0), EC 1.1.1.100
   3-Oxotetradecanoyl-[acyl-carrier protein] + H+ + NADPH <-> (R)-3-Hydroxytetradecanoyl-[acyl-carrier protein] + NADP+  (cytosol)
   Genes: ECNC101_RS05915 or ECNC101_RS13350

7. 3-hydroxyacyl-[acyl-carrier-protein] dehydratase (n-C14:0), EC 4.2.1.59
   (R)-3-Hydroxytetradecanoyl-[acyl-carrier protein] -> H2O + trans-Tetradec-2-enoyl-[acyl-carrier protein]  (cytosol)

8. enoyl-[acyl-carrier-protein] reductase (NADH) (n-C14:0), EC 1.3.1.9
   H+ + NADH + trans-Tetradec-2-enoyl-[acyl-carrier protein] -> Myristoyl-ACP (n-C14:0ACP) + NAD+  (cytosol)
   Genes: ECNC101_RS15120

9. 3-oxoacyl-[acyl-carrier-protein] synthase (n-C16:0), EC 2.3.1.41
   H+ + Malonyl-[acyl-carrier protein] + Myristoyl-ACP (n-C14:0ACP) -> 3-Oxohexadecanoyl-[acyl-carrier protein] + acyl carrier protein + CO2  (cytosol)
   Genes: (ECNC101_RS13360 and ECNC101_RS13340) or ECNC101_RS10860

10. 3-oxoacyl-[acyl-carrier-protein] reductase (n-C16:0), EC 1.1.1.100
   3-Oxohexadecanoyl-[acyl-carrier protein] + H+ + NADPH <-> R-3-hydroxypalmitoyl-[acyl-carrier protein] + NADP+  (cytosol)
   Genes: ECNC101_RS13350 or ECNC101_RS05915

11. 3-hydroxyacyl-[acyl-carrier-protein] dehydratase (n-C16:0), EC 4.2.1.59
   R-3-hydroxypalmitoyl-[acyl-carrier protein] -> H2O + trans-Hexadec-2-enoyl-[acyl-carrier protein]  (cytosol)

12. enoyl-[acyl-carrier-protein] reductase (NADH) (n-C16:0), EC 1.3.1.9
   H+ + NADH + trans-Hexadec-2-enoyl-[acyl-carrier protein] -> NAD+ + Palmitoyl-ACP (n-C16:0ACP)  (cytosol)
   Genes: ECNC101_RS15120

13. 3-oxoacyl-[acyl-carrier-protein] synthase (n-C18:0), EC 2.3.1.41
   H+ + Malonyl-[acyl-carrier protein] + Palmitoyl-ACP (n-C16:0ACP) -> 3-Oxooctadecanoyl-[acyl-carrier protein] + acyl carrier protein + CO2  (cytosol)
   Genes: ECNC101_RS13340 and ECNC101_RS13360

14. 3-oxoacyl-[acyl-carrier-protein] reductase (n-C18:0), EC 1.1.1.100
   3-Oxooctadecanoyl-[acyl-carrier protein] + H+ + NADPH <-> (R)-3-Hydroxyoctadecanoyl-[acyl-carrier protein] + NADP+  (cytosol)
   Genes: ECNC101_RS05915 or ECNC101_RS13350

15. 3-hydroxyacyl-[acyl-carrier-protein] dehydratase (n-C18:0), EC 4.2.1.59
   (R)-3-Hydroxyoctadecanoyl-[acyl-carrier protein] -> H2O + trans-octadec-2-enoyl-[acyl-carrier protein]  (cytosol)

16. enoyl-[acyl-carrier-protein] reductase (NADH) (n-C18:0), EC 1.3.1.9
   H+ + NADH + trans-octadec-2-enoyl-[acyl-carrier protein] -> NAD+ + Octadecanoyl-ACP (n-C18:0ACP)  (cytosol)
   Genes: ECNC101_RS15120

17. 3-oxoacyl-[acyl-carrier-protein] synthase (n-C10:0), EC 2.3.1.41
   H+ + Malonyl-[acyl-carrier protein] + Octanoyl-ACP (n-C8:0ACP) -> 3-Oxodecanoyl-[acyl-carrier protein] + acyl carrier protein + CO2  (cytosol)
   Genes: (ECNC101_RS13360 and ECNC101_RS13340) or ECNC101_RS10860

18. 3-oxoacyl-[acyl-carrier-protein] reductase (n-C10:0), EC 1.1.1.100
   3-Oxodecanoyl-[acyl-carrier protein] + H+ + NADPH <-> (R)-3-Hydroxydecanoyl-[acyl-carrier protein] + NADP+  (cytosol)
   Genes: ECNC101_RS05915 or ECNC101_RS13350

19. 3-hydroxyacyl-[acyl-carrier-protein] dehydratase (n-C10:0), EC 4.2.1.59
   (R)-3-Hydroxydecanoyl-[acyl-carrier protein] -> H2O + trans-Dec-2-enoyl-[acyl-carrier protein]  (cytosol)

20. enoyl-[acyl-carrier-protein] reductase (NADH) (n-C10:0), EC 1.3.1.9
   H+ + NADH + trans-Dec-2-enoyl-[acyl-carrier protein] -> Decanoyl-ACP (n-C10:0ACP) + NAD+  (cytosol)
   Genes: ECNC101_RS15120

21. 3-oxoacyl-[acyl-carrier-protein] synthase (n-C12:0), EC 2.3.1.41
   Decanoyl-ACP (n-C10:0ACP) + H+ + Malonyl-[acyl-carrier protein] -> 3-Oxododecanoyl-[acyl-carrier protein] + acyl carrier protein + CO2  (cytosol)
   Genes: (ECNC101_RS13340 and ECNC101_RS13360) or ECNC101_RS10860

22. 3-oxoacyl-[acyl-carrier-protein] reductase (n-C12:0), EC 1.1.1.100
   3-Oxododecanoyl-[acyl-carrier protein] + H+ + NADPH <-> (R)-3-Hydroxydodecanoyl-[acyl-carrier protein] + NADP+  (cytosol)
   Genes: ECNC101_RS13350 or ECNC101_RS05915

23. 3-hydroxyacyl-[acyl-carrier-protein] dehydratase (n-C12:0), EC 4.2.1.59
   (R)-3-Hydroxydodecanoyl-[acyl-carrier protein] -> H2O + trans-Dodec-2-enoyl-[acyl-carrier protein]  (cytosol)

24. enoyl-[acyl-carrier-protein] reductase (NADH) (n-C12:0), EC 1.3.1.9
   H+ + NADH + trans-Dodec-2-enoyl-[acyl-carrier protein] -> Dodecanoyl-ACP (n-C12:0ACP) + NAD+  (cytosol)
   Genes: ECNC101_RS15120

25. 10-methyl-dodecanoyl-ACPmalonyl-[acyl-carrier-protein] C-acyltransferase (decarboxylating), EC 2.3.1.41
   10-methyl-dodecanoyl-ACP + H+ + Malonyl-[acyl-carrier protein] -> 12-methyl-3-oxo-tetra-decanoyl-ACP + acyl carrier protein + CO2  (cytosol)
   Genes: ECNC101_RS13340 and ECNC101_RS13360

26. 12-methyl-3-oxo-tetra-decanoyl-ACPNADP+ oxidoreductase, EC 1.1.1.100
   12-methyl-3-oxo-tetra-decanoyl-ACP + H+ + NADPH <-> 12-methyl-3-hydroxy-tetra-decanoyl-ACP + NADP+  (cytosol)
   Genes: ECNC101_RS05915 or ECNC101_RS13350

27. 12-methyl-3-hydroxy-tetra-decanoyl-ACP hydro-lyase, EC 4.2.1.59
   12-methyl-3-hydroxy-tetra-decanoyl-ACP -> 12-methyl-trans-tetra-dec-2-enoyl-ACP + H2O  (cytosol)

28. 12-methyl-trans-tetra-dec-2-enoyl-ACPNAD+ oxidoreductase (A-specific), EC 1.3.1.9
   12-methyl-trans-tetra-dec-2-enoyl-ACP + H+ + NADH -> 12-methyl-tetra-decanoyl-ACP + NAD+  (cytosol)
   Genes: ECNC101_RS15120

29. 12-methyl-tetra-decanoyl-ACPmalonyl-[acyl-carrier-protein] C-acyltransferase (decarboxylating), EC 2.3.1.41
   12-methyl-tetra-decanoyl-ACP + H+ + Malonyl-[acyl-carrier protein] -> 14-methyl-3-oxo-hexa-decanoyl-ACP + acyl carrier protein + CO2  (cytosol)
   Genes: ECNC101_RS13340 and ECNC101_RS13360

30. 14-methyl-3-oxo-hexa-decanoyl-ACPNADP+ oxidoreductase, EC 1.1.1.100
   14-methyl-3-oxo-hexa-decanoyl-ACP + H+ + NADPH <-> 14-methyl-3-hydroxy-hexa-decanoyl-ACP + NADP+  (cytosol)
   Genes: ECNC101_RS13350 or ECNC101_RS05915

31. 14-methyl-3-hydroxy-hexa-decanoyl-ACP hydro-lyase, EC 4.2.1.59
   14-methyl-3-hydroxy-hexa-decanoyl-ACP -> 14-methyl-trans-hexa-dec-2-enoyl-ACP + H2O  (cytosol)

32. 14-methyl-trans-hexa-dec-2-enoyl-ACPNAD+ oxidoreductase (A-specific), EC 1.3.1.9
   14-methyl-trans-hexa-dec-2-enoyl-ACP + H+ + NADH -> 14-methyl-hexa-decanoyl-ACP + NAD+  (cytosol)
   Genes: ECNC101_RS15120

33. 11-methyl-dodecanoyl-ACPmalonyl-[acyl-carrier-protein] C-acyltransferase (decarboxylating), EC 2.3.1.41
   11-methyl-dodecanoyl-ACP + H+ + Malonyl-[acyl-carrier protein] -> 13-methyl-3-oxo-tetra-decanoyl-ACP + acyl carrier protein + CO2  (cytosol)
   Genes: ECNC101_RS13340 and ECNC101_RS13360

34. 13-methyl-3-oxo-tetra-decanoyl-ACPNADP+ oxidoreductase, EC 1.1.1.100
   13-methyl-3-oxo-tetra-decanoyl-ACP + H+ + NADPH <-> 13-methyl-3-hydroxy-tetra-decanoyl-ACP + NADP+  (cytosol)
   Genes: ECNC101_RS13350 or ECNC101_RS05915

35. 13-methyl-3-hydroxy-tetra-decanoyl-ACP hydro-lyase, EC 4.2.1.59
   13-methyl-3-hydroxy-tetra-decanoyl-ACP -> 13-methyl-trans-tetra-dec-2-enoyl-ACP + H2O  (cytosol)

36. 13-methyl-trans-tetra-dec-2-enoyl-ACPNAD+ oxidoreductase (A-specific), EC 1.3.1.9
   13-methyl-trans-tetra-dec-2-enoyl-ACP + H+ + NADH -> 13-methyl-tetra-decanoyl-ACP + NAD+  (cytosol)
   Genes: ECNC101_RS15120

37. 13-methyl-tetra-decanoyl-ACPmalonyl-[acyl-carrier-protein] C-acyltransferase (decarboxylating), EC 2.3.1.41
   13-methyl-tetra-decanoyl-ACP + H+ + Malonyl-[acyl-carrier protein] -> 15-methyl-3-oxo-hexa-decanoyl-ACP + acyl carrier protein + CO2  (cytosol)
   Genes: ECNC101_RS13360 and ECNC101_RS13340

38. 15-methyl-3-oxo-hexa-decanoyl-ACPNADP+ oxidoreductase, EC 1.1.1.100
   15-methyl-3-oxo-hexa-decanoyl-ACP + H+ + NADPH <-> 15-methyl-3-hydroxy-hexa-decanoyl-ACP + NADP+  (cytosol)
   Genes: ECNC101_RS05915 or ECNC101_RS13350

39. 15-methyl-3-hydroxy-hexa-decanoyl-ACP hydro-lyase, EC 4.2.1.59
   15-methyl-3-hydroxy-hexa-decanoyl-ACP -> 15-methyl-trans-hexa-dec-2-enoyl-ACP + H2O  (cytosol)

40. 15-methyl-trans-hexa-dec-2-enoyl-ACPNAD+ oxidoreductase (A-specific), EC 1.3.1.9
   15-methyl-trans-hexa-dec-2-enoyl-ACP + H+ + NADH -> 15-methyl-hexa-decanoyl-ACP + NAD+  (cytosol)
   Genes: ECNC101_RS15120

41. 12-methyl-tridecanoyl-ACPmalonyl-[acyl-carrier-protein] C-acyltransferase (decarboxylating), EC 2.3.1.41
   12-methyl-tridecanoyl-ACP + H+ + Malonyl-[acyl-carrier protein] -> 14-methyl-3-oxo-pentadecanoyl-ACP + acyl carrier protein + CO2  (cytosol)
   Genes: ECNC101_RS13340 and ECNC101_RS13360

42. 14-methyl-3-oxo-pentadecanoyl-ACPNADP+ oxidoreductase, EC 1.1.1.100
   14-methyl-3-oxo-pentadecanoyl-ACP + H+ + NADPH <-> 14-methyl-3-hydroxy-pentadecanoyl-ACP + NADP+  (cytosol)
   Genes: ECNC101_RS05915 or ECNC101_RS13350

43. 2-methylpropionyl-ACPmalonyl-[acyl-carrier-protein] C-acyltransferase (decarboxylating), EC 2.3.1.41
   2-methylpropionyl-ACP,isobutyryl-ACP + H+ + Malonyl-[acyl-carrier protein] -> 4-methyl-3-oxo-pentanoyl-ACP + acyl carrier protein + CO2  (cytosol)
   Genes: ECNC101_RS13360 and ECNC101_RS13340

44. 4-methyl-3-oxo-pentanoyl-ACPNADP+ oxidoreductase, EC 1.1.1.100
   4-methyl-3-oxo-pentanoyl-ACP + H+ + NADPH <-> 4-methyl-3-hydroxy-pentanoyl-ACP + NADP+  (cytosol)
   Genes: ECNC101_RS13350 or ECNC101_RS05915

45. 3-methylbutanoyl-ACPmalonyl-[acyl-carrier-protein] C-acyltransferase (decarboxylating), EC 2.3.1.41
   3-methylbutanoyl-ACP,isovaleryl-ACP + H+ + Malonyl-[acyl-carrier protein] -> 5-methyl-3-oxo-hexanoyl-ACP + acyl carrier protein + CO2  (cytosol)
   Genes: ECNC101_RS13340 and ECNC101_RS13360

46. 5-methyl-3-oxo-hexanoyl-ACPNADP+ oxidoreductase, EC 1.1.1.100
   5-methyl-3-oxo-hexanoyl-ACP + H+ + NADPH <-> 5-methyl-3-hydroxy-hexanoyl-ACP + NADP+  (cytosol)
   Genes: ECNC101_RS05915 or ECNC101_RS13350

47. 5-methyl-3-hydroxy-hexanoyl-ACP hydro-lyase, EC 4.2.1.59
   5-methyl-3-hydroxy-hexanoyl-ACP -> 5-methyl-trans-hex-2-enoyl-ACP + H2O  (cytosol)

48. 5-methyl-trans-hex-2-enoyl-ACPNAD+ oxidoreductase (A-specific), EC 1.3.1.9
   5-methyl-trans-hex-2-enoyl-ACP + H+ + NADH -> 5-methyl-hexanoyl-ACP + NAD+  (cytosol)
   Genes: ECNC101_RS15120

49. 5-methyl-hexanoyl-ACPmalonyl-[acyl-carrier-protein] C-acyltransferase (decarboxylating), EC 2.3.1.41
   5-methyl-hexanoyl-ACP + H+ + Malonyl-[acyl-carrier protein] -> 7-methyl-3-oxo-octanoyl-ACP + acyl carrier protein + CO2  (cytosol)
   Genes: ECNC101_RS13360 and ECNC101_RS13340

50. 7-methyl-3-oxo-octanoyl-ACPNADP+ oxidoreductase, EC 1.1.1.100
   7-methyl-3-oxo-octanoyl-ACP + H+ + NADPH <-> 7-methyl-3-hydroxy-octanoyl-ACP + NADP+  (cytosol)
   Genes: ECNC101_RS13350 or ECNC101_RS05915

51. 7-methyl-3-hydroxy-octanoyl-ACP hydro-lyase, EC 4.2.1.59
   7-methyl-3-hydroxy-octanoyl-ACP -> 7-methyl-trans-oct-2-enoyl-ACP + H2O  (cytosol)

52. 7-methyl-trans-oct-2-enoyl-ACPNAD+ oxidoreductase (A-specific), EC 1.3.1.9
   7-methyl-trans-oct-2-enoyl-ACP + H+ + NADH -> 7-methyl-octanoyl-ACP + NAD+  (cytosol)
   Genes: ECNC101_RS15120

53. 7-methyl-octanoyl-ACPmalonyl-[acyl-carrier-protein] C-acyltransferase (decarboxylating), EC 2.3.1.41
   7-methyl-octanoyl-ACP + H+ + Malonyl-[acyl-carrier protein] -> 9-methyl-3-oxo-decanoyl-ACP + acyl carrier protein + CO2  (cytosol)
   Genes: ECNC101_RS13360 and ECNC101_RS13340

54. 9-methyl-3-oxo-decanoyl-ACPNADP+ oxidoreductase, EC 1.1.1.100
   9-methyl-3-oxo-decanoyl-ACP + H+ + NADPH <-> 9-methyl-3-hydroxy-decanoyl-ACP + NADP+  (cytosol)
   Genes: ECNC101_RS05915 or ECNC101_RS13350

55. 9-methyl-3-hydroxy-decanoyl-ACP hydro-lyase, EC 4.2.1.59
   9-methyl-3-hydroxy-decanoyl-ACP -> 9-methyl-trans-dec-2-enoyl-ACP + H2O  (cytosol)

56. 9-methyl-trans-dec-2-enoyl-ACPNAD+ oxidoreductase (A-specific), EC 1.3.1.9
   9-methyl-trans-dec-2-enoyl-ACP + H+ + NADH -> 9-methyl-decanoyl-ACP + NAD+  (cytosol)
   Genes: ECNC101_RS15120

57. 9-methyl-decanoyl-ACPmalonyl-[acyl-carrier-protein] C-acyltransferase (decarboxylating), EC 2.3.1.41
   9-methyl-decanoyl-ACP + H+ + Malonyl-[acyl-carrier protein] -> 11-methyl-3-oxo-dodecanoyl-ACP + acyl carrier protein + CO2  (cytosol)
   Genes: ECNC101_RS13340 and ECNC101_RS13360

58. 11-methyl-3-oxo-dodecanoyl-ACPNADP+ oxidoreductase, EC 1.1.1.100
   11-methyl-3-oxo-dodecanoyl-ACP + H+ + NADPH <-> 11-methyl-3-hydroxy-dodecanoyl-ACP + NADP+  (cytosol)
   Genes: ECNC101_RS13350 or ECNC101_RS05915

59. 11-methyl-3-hydroxy-dodecanoyl-ACP hydro-lyase, EC 4.2.1.59
   11-methyl-3-hydroxy-dodecanoyl-ACP -> 11-methyl-trans-dodec-2-enoyl-ACP + H2O  (cytosol)

60. 11-methyl-trans-dodec-2-enoyl-ACPNAD+ oxidoreductase (A-specific), EC 1.3.1.9
   11-methyl-trans-dodec-2-enoyl-ACP + H+ + NADH -> 11-methyl-dodecanoyl-ACP + NAD+  (cytosol)
   Genes: ECNC101_RS15120

61. 4-methyl-3-oxo-hexanoyl-ACPmalonyl-[acyl-carrier-protein] C-acyltransferase (decarboxylating), EC 2.3.1.41
   2-methylbutanoyl-ACP,2-methylbutyryl-ACP + H+ + Malonyl-[acyl-carrier protein] -> 4-methyl-3-oxo-hexanoyl-ACP + acyl carrier protein + CO2  (cytosol)
   Genes: ECNC101_RS13360 and ECNC101_RS13340

62. 4-methyl-3-oxo-hexanoyl-ACPNADP+ oxidoreductase, EC 1.1.1.100
   4-methyl-3-oxo-hexanoyl-ACP + H+ + NADPH <-> 4-methyl-3-hydroxy-hexanoyl-ACP + NADP+  (cytosol)
   Genes: ECNC101_RS05915 or ECNC101_RS13350

63. 4-methyl-3-hydroxy-hexanoyl-ACP hydro-lyase, EC 4.2.1.59
   4-methyl-3-hydroxy-hexanoyl-ACP -> 4-methyl-trans-hex-2-enoyl-ACP + H2O  (cytosol)

64. 4-methyl-trans-hex-2-enoyl-ACPNAD+ oxidoreductase (A-specific), EC 1.3.1.9
   4-methyl-trans-hex-2-enoyl-ACP + H+ + NADH -> 4-methyl-hexanoyl-ACP + NAD+  (cytosol)
   Genes: ECNC101_RS15120

65. 4-methyl-hexanoyl-ACPmalonyl-[acyl-carrier-protein] C-acyltransferase (decarboxylating), EC 2.3.1.41
   4-methyl-hexanoyl-ACP + H+ + Malonyl-[acyl-carrier protein] -> 6-methyl-3-oxo-octanoyl-ACP + acyl carrier protein + CO2  (cytosol)
   Genes: ECNC101_RS13360 and ECNC101_RS13340

66. 6-methyl-3-oxo-octanoyl-ACPNADP+ oxidoreductase, EC 1.1.1.100
   6-methyl-3-oxo-octanoyl-ACP + H+ + NADPH <-> 6-methyl-3-hydroxy-octanoyl-ACP + NADP+  (cytosol)
   Genes: ECNC101_RS05915 or ECNC101_RS13350

67. 6-methyl-3-hydroxy-octanoyl-ACP hydro-lyase, EC 4.2.1.59
   6-methyl-3-hydroxy-octanoyl-ACP -> 6-methyl-trans-oct-2-enoyl-ACP + H2O  (cytosol)

68. 6-methyl-trans-oct-2-enoyl-ACPNAD+ oxidoreductase (A-specific), EC 1.3.1.9
   6-methyl-trans-oct-2-enoyl-ACP + H+ + NADH -> 6-methyl-octanoyl-ACP + NAD+  (cytosol)
   Genes: ECNC101_RS15120

69. 6-methyl-octanoyl-ACPmalonyl-[acyl-carrier-protein] C-acyltransferase (decarboxylating), EC 2.3.1.41
   6-methyl-octanoyl-ACP + H+ + Malonyl-[acyl-carrier protein] -> 8-methyl-3-oxo-decanoyl-ACP + acyl carrier protein + CO2  (cytosol)
   Genes: ECNC101_RS13360 and ECNC101_RS13340

70. 8-methyl-3-oxo-decanoyl-ACPNADP+ oxidoreductase, EC 1.1.1.100
   8-methyl-3-oxo-decanoyl-ACP + H+ + NADPH <-> 8-methyl-3-hydroxy-decanoyl-ACP + NADP+  (cytosol)
   Genes: ECNC101_RS05915 or ECNC101_RS13350

71. 8-methyl-3-hydroxy-decanoyl-ACP hydro-lyase, EC 4.2.1.59
   8-methyl-3-hydroxy-decanoyl-ACP -> 8-methyl-trans-dec-2-enoyl-ACP + H2O  (cytosol)

72. 8-methyl-trans-dec-2-enoyl-ACPNAD+ oxidoreductase (A-specific), EC 1.3.1.9
   8-methyl-trans-dec-2-enoyl-ACP + H+ + NADH -> 8-methyl-decanoyl-ACP + NAD+  (cytosol)
   Genes: ECNC101_RS15120

73. 8-methyl-decanoyl-ACPmalonyl-[acyl-carrier-protein] C-acyltransferase (decarboxylating), EC 2.3.1.41
   8-methyl-decanoyl-ACP + H+ + Malonyl-[acyl-carrier protein] -> 10-methyl-3-oxo-dodecanoyl-ACP + acyl carrier protein + CO2  (cytosol)
   Genes: ECNC101_RS13360 and ECNC101_RS13340

74. 10-methyl-3-oxo-dodecanoyl-ACPNADP+ oxidoreductase, EC 1.1.1.100
   10-methyl-3-oxo-dodecanoyl-ACP + H+ + NADPH <-> 10-methyl-3-hydroxy-dodecanoyl-ACP + NADP+  (cytosol)
   Genes: ECNC101_RS05915 or ECNC101_RS13350

75. 10-methyl-3-hydroxy-dodecanoyl-ACP hydro-lyase, EC 4.2.1.59
   10-methyl-3-hydroxy-dodecanoyl-ACP -> 10-methyl-trans-dodec-2-enoyl-ACP + H2O  (cytosol)

76. 10-methyl-trans-dodec-2-enoyl-ACPNAD+ oxidoreductase (A-specific), EC 1.3.1.9
   10-methyl-trans-dodec-2-enoyl-ACP + H+ + NADH -> 10-methyl-dodecanoyl-ACP + NAD+  (cytosol)
   Genes: ECNC101_RS15120

77. 4-methyl-pentanoyl-ACPmalonyl-[acyl-carrier-protein] C-acyltransferase (decarboxylating), EC 2.3.1.41
   4-methyl-pentanoyl-ACP + H+ + Malonyl-[acyl-carrier protein] -> 6-methyl-3-oxo-heptanoyl-ACP + acyl carrier protein + CO2  (cytosol)
   Genes: ECNC101_RS13340 and ECNC101_RS13360

78. 6-methyl-3-oxo-heptanoyl-ACPNADP+ oxidoreductase, EC 1.1.1.100
   6-methyl-3-oxo-heptanoyl-ACP + H+ + NADPH <-> 6-methyl-3-hydroxy-heptanoyl-ACP + NADP+  (cytosol)
   Genes: ECNC101_RS05915 or ECNC101_RS13350

79. 3-oxoacyl-[acyl-carrier-protein] synthase (n-C6:0), EC 2.3.1.41
   Butyryl-ACP (n-C4:0ACP) + H+ + Malonyl-[acyl-carrier protein] -> 3-Oxohexanoyl-[acyl-carrier protein] + acyl carrier protein + CO2  (cytosol)
   Genes: (ECNC101_RS13340 and ECNC101_RS13360) or ECNC101_RS10860

80. 3-oxoacyl-[acyl-carrier-protein] reductase (n-C6:0), EC 1.1.1.100
   3-Oxohexanoyl-[acyl-carrier protein] + H+ + NADPH <-> (R)-3-Hydroxyhexanoyl-[acyl-carrier protein] + NADP+  (cytosol)
   Genes: ECNC101_RS13350 or ECNC101_RS05915

81. 3-hydroxyacyl-[acyl-carrier-protein] dehydratase (n-C6:0), EC 4.2.1.59
   (R)-3-Hydroxyhexanoyl-[acyl-carrier protein] -> H2O + trans-Hex-2-enoyl-[acyl-carrier protein]  (cytosol)

82. enoyl-[acyl-carrier-protein] reductase (NADH) (n-C6:0), EC 1.3.1.9
   H+ + NADH + trans-Hex-2-enoyl-[acyl-carrier protein] -> Hexanoyl-ACP (n-C6:0ACP) + NAD+  (cytosol)
   Genes: ECNC101_RS15120

83. 3-oxoacyl-[acyl-carrier-protein] synthase (n-C8:0), EC 2.3.1.41
   H+ + Hexanoyl-ACP (n-C6:0ACP) + Malonyl-[acyl-carrier protein] -> 3-Oxooctanoyl-[acyl-carrier protein] + acyl carrier protein + CO2  (cytosol)
   Genes: (ECNC101_RS13340 and ECNC101_RS13360) or ECNC101_RS10860

84. 3-oxoacyl-[acyl-carrier-protein] reductase (n-C8:0), EC 1.1.1.100
   3-Oxooctanoyl-[acyl-carrier protein] + H+ + NADPH <-> (R)-3-Hydroxyoctanoyl-[acyl-carrier protein] + NADP+  (cytosol)
   Genes: ECNC101_RS13350 or ECNC101_RS05915

85. 3-hydroxyacyl-[acyl-carrier-protein] dehydratase (n-C8:0), EC 4.2.1.59
   (R)-3-Hydroxyoctanoyl-[acyl-carrier protein] -> H2O + trans-Oct-2-enoyl-[acyl-carrier protein]  (cytosol)

86. enoyl-[acyl-carrier-protein] reductase (NADH) (n-C8:0), EC 1.3.1.9
   H+ + NADH + trans-Oct-2-enoyl-[acyl-carrier protein] -> NAD+ + Octanoyl-ACP (n-C8:0ACP)  (cytosol)
   Genes: ECNC101_RS15120

87. 6-methyl-heptanoyl-ACPmalonyl-[acyl-carrier-protein] C-acyltransferase (decarboxylating), EC 2.3.1.41
   6-methyl-heptanoyl-ACP + H+ + Malonyl-[acyl-carrier protein] -> 8-methyl-3-oxo-nonanoyl-ACP + acyl carrier protein + CO2  (cytosol)
   Genes: ECNC101_RS13360 and ECNC101_RS13340

88. 8-methyl-3-oxo-nonanoyl-ACPNADP+ oxidoreductase, EC 1.1.1.100
   8-methyl-3-oxo-nonanoyl-ACP + H+ + NADPH <-> 8-methyl-3-hydroxy-nonanoyl-ACP + NADP+  (cytosol)
   Genes: ECNC101_RS05915 or ECNC101_RS13350

89. 8-methyl-nonanoyl-ACPmalonyl-[acyl-carrier-protein] C-acyltransferase (decarboxylating), EC 2.3.1.41
   8-methyl-nonanoyl-ACP + H+ + Malonyl-[acyl-carrier protein] -> 10-methyl-3-oxo-undecanoyl-ACP + acyl carrier protein + CO2  (cytosol)
   Genes: ECNC101_RS13360 and ECNC101_RS13340

90. 10-methyl-3-oxo-undecanoyl-ACPNADP+ oxidoreductase, EC 1.1.1.100
   10-methyl-3-oxo-undecanoyl-ACP + H+ + NADPH <-> 10-methyl-3-hydroxy-undecanoyl-ACP + NADP+  (cytosol)
   Genes: ECNC101_RS13350 or ECNC101_RS05915

91. beta-ketoacyl-ACP synthase, EC 2.3.1.41
   Acetyl-ACP + H+ + Malonyl-[acyl-carrier protein] -> acyl carrier protein + Acetoacetyl-ACP + CO2  (cytosol)
   Genes: (ECNC101_RS13360 and ECNC101_RS13340) or ECNC101_RS10860

92. 3-oxoacyl-[acyl-carrier-protein] reductase (n-C4:0), EC 1.1.1.100
   Acetoacetyl-ACP + H+ + NADPH <-> (3R)-3-Hydroxyacyl-[acyl-carrier protein] + NADP+  (cytosol)
   Genes: ECNC101_RS05915 or ECNC101_RS13350

93. 3-hydroxyacyl-[acyl-carrier-protein] dehydratase (n-C4:0), EC 4.2.1.59
   (3R)-3-Hydroxyacyl-[acyl-carrier protein] -> But-2-enoyl-[acyl-carrier protein] + H2O  (cytosol)

94. enoyl-[acyl-carrier-protein] reductase (NADH) (n-C4:0), EC 1.3.1.9
   But-2-enoyl-[acyl-carrier protein] + H+ + NADH -> Butyryl-ACP (n-C4:0ACP) + NAD+  (cytosol)
   Genes: ECNC101_RS15120

95. 12-methyl-trans-tridec-2-enoyl-ACPNAD+ oxidoreductase (A-specific), EC 1.3.1.9
   12-methyl-trans-tridec-2-enoyl-ACP + H+ + NADH -> 12-methyl-tridecanoyl-ACP + NAD+  (cytosol)
   Genes: ECNC101_RS15120

96. 14-methyl-trans-pentadec-2-enoyl-ACPNAD+ oxidoreductase (A-specific), EC 1.3.1.9
   14-methyl-trans-pentadec-2-enoyl-ACP + H+ + NADH -> 14-methyl-pentadecanoyl-ACP + NAD+  (cytosol)
   Genes: ECNC101_RS15120

97. 4-methyl-trans-pent-2-enoyl-ACPNAD+ oxidoreductase (A-specific), EC 1.3.1.9
   4-methyl-trans-pent-2-enoyl-ACP + H+ + NADH -> 4-methyl-pentanoyl-ACP + NAD+  (cytosol)
   Genes: ECNC101_RS15120

98. 6-methyl-trans-hept-2-enoyl-ACPNAD+ oxidoreductase (A-specific), EC 1.3.1.9
   6-methyl-trans-hept-2-enoyl-ACP + H+ + NADH -> 6-methyl-heptanoyl-ACP + NAD+  (cytosol)
   Genes: ECNC101_RS15120

99. 8-methyl-trans-non-2-enoyl-ACPNAD+ oxidoreductase (A-specific), EC 1.3.1.9
   8-methyl-trans-non-2-enoyl-ACP + H+ + NADH -> 8-methyl-nonanoyl-ACP + NAD+  (cytosol)
   Genes: ECNC101_RS15120

100. 3-hydroxyacyl-CoA dehydratase (3-hydroxyisobutyryl-CoA), EC 4.2.1.17
   2-Methylprop-2-enoyl-CoA + H2O -> (S)-3-Hydroxyisobutyryl-CoA  (cytosol)
   Genes: ECNC101_RS08290 or ECNC101_RS10945

101. 3-hydroxyacyl-CoA ((R)-3-hydroxybutanoyl-CoA), EC 4.2.1.55
   (R)-3-hydroxybutanoyl-CoA(4-) <-> crotonoyl-CoA(4-) + H2O  (cytosol)
   Genes: ECNC101_RS05905

102. 3-hydroxyacyl-CoA dehydratase (3-hydroxybutanoyl-CoA), EC 4.2.1.17
   (S)-3-hydroxybutanoyl-CoA(4-) <-> crotonoyl-CoA(4-) + H2O  (cytosol)
   Genes: ECNC101_RS10945 or ECNC101_RS08290

103. 2-Methylprop-2-enoyl-CoA (2-Methylbut-2-enoyl-CoA), EC 4.2.1.17
   2-methylcrotonoyl-CoA(4-) + H2O <-> (2S,3S)-3-hydroxy-2-methylbutanoyl-CoA(4-)  (cytosol)
   Genes: ECNC101_RS08290 or ECNC101_RS10945

104. 3-hydroxyacyl-CoA dehydrogenase (2-Methylacetoacetyl-CoA), EC 1.1.1.35
   (2S,3S)-3-hydroxy-2-methylbutanoyl-CoA(4-) + NAD+ <-> 2-methylacetoacetyl-CoA(4-) + H+ + NADH  (cytosol)
   Genes: (unknown gene and (ECNC101_RS10945 or ECNC101_RS08290)) or (ECNC101_RS10945 or ECNC101_RS08290)

105. Fatty-Acid- Coenzyme A Ligase (Tetradecanoate), EC 6.2.1.3
   ATP + CoA + tetradecanoate (n-C14:0) -> AMP + Diphosphate + Tetradecanoyl-CoA (n-C14:0CoA)  (cytosol)
   Genes: WP_001295492.1 or ECNC101_RS08990

106. C160 Fatty Acid Activation, EC 6.2.1.3
   ATP + CoA + Hexadecanoate (n-C16:0) -> AMP + Palmitoyl-CoA (n-C16:0CoA) + Diphosphate  (cytosol)
   Genes: ECNC101_RS08990 or WP_001295492.1

107. Fatty-Acid- Coenzyme A Ligase (Hexadecenoate)
   ATP + CoA + Hexadecenoate (n-C16:1) <-> AMP + Hexadecenoyl-CoA (n-C16:1CoA) + Diphosphate  (cytosol)
   Genes: ECNC101_RS08990 or WP_001295492.1

108. C180 Fatty Acid Activation, EC 6.2.1.3
   ATP + CoA + octadecanoate (n-C18:0) -> AMP + Diphosphate + Stearoyl-CoA (n-C18:0CoA)  (cytosol)
   Genes: ECNC101_RS08990 or WP_001295492.1

109. C181 Fatty Acid Activation, EC 6.2.1.3
   ATP + CoA + octadecenoate (n-C18:1) -> AMP + Octadecenoyl-CoA (n-C18:1CoA) + Diphosphate  (cytosol)
   Genes: WP_001295492.1 or ECNC101_RS08990

110. fatty-acid--CoA ligase (ANTEISO15), EC 6.2.1.3
   ATP + CoA + Fatty acid (Anteiso-C15:0) <-> fa4coa,Anteiso-C15:0 CoA Anteisopentadecanoyl-CoA + AMP + Diphosphate  (cytosol)
   Genes: ECNC101_RS08990 or WP_001295492.1

111. fatty-acid--CoA ligase (ANTEISO17), EC 6.2.1.3
   ATP + CoA + Fatty acid (Anteiso-C17:0) <-> fa12coa,Anteiso-C17:0 CoA Anteisoheptadecanoyl-CoA + AMP + Diphosphate  (cytosol)
   Genes: WP_001295492.1 or ECNC101_RS08990

112. fatty-acid--CoA ligase (ISO14), EC 6.2.1.3
   ATP + CoA + Fatty acid (Iso-C14:0) <-> AMP + fa1coa,Iso-C14:0 CoA Isotetradecanoyl-CoA + Diphosphate  (cytosol)
   Genes: WP_001295492.1 or ECNC101_RS08990

113. fatty-acid--CoA ligase (ISO15), EC 6.2.1.3
   ATP + CoA + Fatty acid (Iso-C15:0) <-> AMP + fa3coa,Iso-C15:0 CoA Isopentadecanoyl-CoA + Diphosphate  (cytosol)
   Genes: ECNC101_RS08990 or WP_001295492.1

114. fatty-acid--CoA ligase (ISO16), EC 6.2.1.3
   ATP + CoA + Fatty acid (iso-C16:0) <-> AMP + fa6coa,Iso-C16:0 CoA Isohexadecanoyl-CoA + Diphosphate  (cytosol)
   Genes: WP_001295492.1 or ECNC101_RS08990

115. fatty-acid--CoA ligase (ISO17), EC 6.2.1.3
   ATP + CoA + Fatty acid (Iso-C17:0) <-> AMP + fa11coa, Iso-C17:0 CoA Isoheptadecanoyl-CoA + Diphosphate  (cytosol)
   Genes: WP_001295492.1 or ECNC101_RS08990

116. 3-hydroxyacyl-CoA dehydrogenase (acetoacetyl-CoA), EC 1.1.1.35
   Acetoacetyl-CoA + H+ + NADH <-> (S)-3-hydroxybutanoyl-CoA(4-) + NAD+  (cytosol)
   Genes: (unknown gene and (ECNC101_RS08290 or ECNC101_RS10945)) or (ECNC101_RS10945 or ECNC101_RS08290)

117. 3-hydroxyacyl-CoA dehydrogenase (3-oxohexanoyl-CoA), EC 1.1.1.35
   3-Oxohexanoyl-CoA + H+ + NADH <-> (S)-3-Hydroxyhexanoyl-CoA + NAD+  (cytosol)
   Genes: (unknown gene and (ECNC101_RS10945 or ECNC101_RS08290)) or (ECNC101_RS08290 or ECNC101_RS10945)

118. 3-hydroxyacyl-CoA dehydrogenase (3-oxooctanoyl-CoA), EC 1.1.1.35
   3-Oxooctanoyl-CoA + H+ + NADH <-> (S)-3-Hydroxyoctanoyl-CoA + NAD+  (cytosol)
   Genes: ((ECNC101_RS08290 or ECNC101_RS10945) and unknown gene) or (ECNC101_RS10945 or ECNC101_RS08290)

119. 3-hydroxyacyl-CoA dehydratase (3-hydroxyoctanoyl-CoA), EC 4.2.1.17
   (S)-3-Hydroxyoctanoyl-CoA <-> H2O + trans-Oct-2-enoyl-CoA  (cytosol)
   Genes: ECNC101_RS10945 or ECNC101_RS08290

120. 3-hydroxyacyl-CoA dehydrogenase (3-oxodecanoyl-CoA), EC 1.1.1.35
   3-Oxodecanoyl-CoA + H+ + NADH <-> (S)-3-Hydroxydecanoyl-CoA + NAD+  (cytosol)
   Genes: (unknown gene and (ECNC101_RS10945 or ECNC101_RS08290)) or (ECNC101_RS08290 or ECNC101_RS10945)

121. 3-hydroxyacyl-CoA dehydratase (3-hydroxydecanoyl-CoA), EC 4.2.1.17
   (S)-3-Hydroxydecanoyl-CoA <-> trans-Dec-2-enoyl-CoA + H2O  (cytosol)
   Genes: ECNC101_RS08290 or ECNC101_RS10945

122. 3-hydroxyacyl-CoA dehydrogenase (3-oxododecanoyl-CoA), EC 1.1.1.35
   3-Oxododecanoyl-CoA + H+ + NADH <-> (S)-3-Hydroxydodecanoyl-CoA + NAD+  (cytosol)
   Genes: ((ECNC101_RS10945 or ECNC101_RS08290) and unknown gene) or (ECNC101_RS08290 or ECNC101_RS10945)

123. 3-hydroxyacyl-CoA dehydratase (3-hydroxydodecanoyl-CoA), EC 4.2.1.17
   (S)-3-Hydroxydodecanoyl-CoA <-> trans-Dodec-2-enoyl-CoA + H2O  (cytosol)
   Genes: ECNC101_RS10945 or ECNC101_RS08290

124. 3-hydroxyacyl-CoA dehydrogenase (3-oxotetradecanoyl-CoA), EC 1.1.1.35
   3-Oxotetradecanoyl-CoA + H+ + NADH <-> (S)-3-Hydroxytetradecanoyl-CoA + NAD+  (cytosol)
   Genes: (unknown gene and (ECNC101_RS08290 or ECNC101_RS10945)) or (ECNC101_RS08290 or ECNC101_RS10945)

125. 3-hydroxyacyl-CoA dehydratase (3-hydroxytetradecanoyl-CoA), EC 4.2.1.17
   (S)-3-Hydroxytetradecanoyl-CoA <-> H2O + trans-Tetradec-2-enoyl-CoA  (cytosol)
   Genes: ECNC101_RS10945 or ECNC101_RS08290

126. 3-hydroxyacyl-CoA dehydrogenase (3-oxohexadecanoyl-CoA), EC 1.1.1.35
   3-oxopalmitoyl-CoA(4-) + H+ + NADH <-> (S)-3-Hydroxyhexadecanoyl-CoA + NAD+  (cytosol)
   Genes: ((ECNC101_RS08290 or ECNC101_RS10945) and unknown gene) or (ECNC101_RS10945 or ECNC101_RS08290)

127. 3-hydroxyacyl-CoA dehydratase (3-hydroxyhexadecanoyl-CoA), EC 4.2.1.17
   (S)-3-Hydroxyhexadecanoyl-CoA <-> H2O + trans-Hexadec-2-enoyl-CoA  (cytosol)
   Genes: ECNC101_RS10945 or ECNC101_RS08290

128. 3-hydroxyadipyl-CoA dehydrogenase (NADH), EC 1.1.1.35
   (3S)-3-Hydroxyadipyl-CoA + NAD+ -> H+ + NADH + 3-Oxoadipyl-CoA  (cytosol)
   Genes: ((ECNC101_RS10945 or ECNC101_RS08290) and unknown gene) or (ECNC101_RS10945 or ECNC101_RS08290)

129. Palmitoyl Coenzyme A Hydrolase
   docosanoylcoa + H2O <-> CoA + Behenic acid + H+  (cytosol)
   Genes: ECNC101_RS17525 or ECNC101_RS10030

130. Palmitoyl Coenzyme A Hydrolase, EC 3.1.2.2
   H2O + tetracosanoyl-CoA (n-C24:0CoA) <-> CoA + H+ + lignocerate  (cytosol)
   Genes: ECNC101_RS10030 or ECNC101_RS17525

131. RE3237
   H2O + nervonyl coenzyme A <-> CoA + H+ + nervonate  (cytosol)
   Genes: ECNC101_RS17525 or ECNC101_RS10030

132. RE3238
   11-cis-eicosenoyl-CoA + H2O <-> Eicosenoic acid + CoA + H+  (cytosol)
   Genes: ECNC101_RS10030 or ECNC101_RS17525

133. RE3239
   cis-13-docosenoyl-CoA + H2O <-> CoA + docosenoic acid (C22:1) + H+  (cytosol)
   Genes: ECNC101_RS17525 or ECNC101_RS10030

Subsystem: Fatty acid synthesis